Glutathione metabolism in Coxiella burnetii CbuK_Q154
Subsystem of 434924.5 (emmamglass/PATHGENN), a genome-scale metabolic model of Coxiella burnetii CbuK_Q154. It holds 6 reactions and 6 genes.
The model file names no subsystems; reactions are grouped by the subsystem or pathway that their identifiers have in BiGG, VMH, KEGG or MetaCyc, so a group may be only a fragment of its pathway.
Identifiers like cbc:CbuK_1064 are KEGG genes, often of other species, which seem to stand in for this genome's matching genes.

1. Isocitrate Dehydrogenase (Nadp+) (rxn33806_c), EC 1.1.1.42
   NADP + Isocitrate → NADPH + CO2 + 2-Oxoglutarate  (cytosol)
   Genes: cbc:CbuK_1064

2. Cytosol Aminopeptidase (rxn31689_c), EC 3.4.11.1, 3.4.11.2, 3.4.11.23
   R-S-Cysteinylglycine + H2O ⇌ R-S-Alanine + Glycine  (cytosol)
   Genes: cbc:CbuK_0534 or cbc:CbuK_1265

3. L-cysteinylglycine dipeptidase (rxn32991_c), EC 3.4.11.1, 3.4.11.2, 3.4.11.23
   Cys-Gly + H2O ⇌ Glycine + L-Cysteine  (cytosol)
   Genes: cbc:CbuK_0534 or cbc:CbuK_1265

4. Glutathione Synthase (rxn27892_c), EC 6.3.2.3
   gamma-Glutamylcysteine + ATP + Glycine → ADP + Phosphate + GSH + H+  (cytosol)
   Genes: cbu:CBU_1875

5. Glutathione Reductase (Nadph) (rxn32133_c), EC 1.6.4.2, 1.8.1.7
   Oxidized glutathione + NADPH + H+ ⇌ NADP + 2 GSH  (cytosol)
   Genes: mzh:Mzhil_1631

6. Gamma-Glutamylcysteine Synthetase (rxn27893_c), EC 6.3.2.2
   ATP + L-Glutamate + L-Cysteine → ADP + Phosphate + H+ + gamma-Glutamylcysteine  (cytosol)
   Genes: cbc:CbuK_0174